# Microbial metabolism in diverse environments - Thioploca ingrica (part 2 of 2)
KEGG pathway tig01120
Organism: Thioploca ingrica (Prokaryotes > Bacteria > other Gammaproteobacteria > Thioploca)
Projected from a reference pathway through KEGG orthologs, so not all of it need apply to this organism.

Further reactions:
Nitrate <=> Nitrite. Nitrate + Hydroquinone <=> Nitrite + Quinone + H2O (R09497, EC 1.7.5.1). Catalysed by nitrate reductase / nitrite oxidoreductase, alpha subunit: THII_1673; nitrate reductase / nitrite oxidoreductase, beta subunit: THII_1674.
Thiosulfate <=> Sulfate. Thiosulfate + 5 H2O + 8 Ferricytochrome c <=> 2 Sulfate + 8 Ferrocytochrome c + 10 H+ (R10151). Catalysed by L-cysteine S-thiosulfotransferase: THII_1580; S-sulfosulfanyl-L-cysteine sulfohydrolase: THII_1577; sulfur-oxidizing protein SoxY: THII_1579; sulfur-oxidizing protein SoxZ: THII_1578.
Hydrogen sulfide <=> Sulfur. Hydrogen sulfide + 2 Ferricytochrome c <=> Sulfur + 2 Ferrocytochrome c + 2 H+ (R09499, EC 1.8.2.3). Catalysed by sulfide dehydrogenase [flavocytochrome c] flavoprotein chain: THII_1691; cytochrome subunit of sulfide dehydrogenase: THII_1692.
(Z)-But-2-ene-1,2,3-tricarboxylate <=> (2S,3R)-3-Hydroxybutane-1,2,3-tricarboxylate. (2S,3R)-3-Hydroxybutane-1,2,3-tricarboxylate <=> (Z)-But-2-ene-1,2,3-tricarboxylate + H2O (R04425, EC 4.2.1.99). Catalysed by aconitate hydratase 2 / 2-methylisocitrate dehydratase: THII_1862.
Acetylene <=> Ethylene. Acetylene + Reduced ferredoxin + 2 H+ + ATP + H2O <=> Ethylene + Oxidized ferredoxin + ADP + Orthophosphate (R05496, EC 1.18.6.1). Catalysed by nitrogenase molybdenum-iron protein alpha chain: THII_1807; nitrogenase iron protein NifH: THII_1806; nitrogenase molybdenum-iron protein beta chain: THII_1808.
Glycolate <=> Glyoxylate. Glycolate + Oxygen <=> Glyoxylate + Hydrogen peroxide (R00475, EC 1.1.3.15). Catalysed by glycolate dehydrogenase FAD-linked subunit: THII_2764; glycolate dehydrogenase FAD-binding subunit: THII_0985; glycolate dehydrogenase iron-sulfur subunit: THII_1716.
Glycolate <=> Glyoxylate. Glycolate + Acceptor <=> Glyoxylate + Reduced acceptor (R00476, EC 1.1.99.14). Catalysed by glycolate dehydrogenase FAD-linked subunit: THII_2764; glycolate dehydrogenase FAD-binding subunit: THII_0985; glycolate dehydrogenase iron-sulfur subunit: THII_1716.
(S)-Malate <=> Glyoxylate. (S)-Malate + CoA <=> Acetyl-CoA + H2O + Glyoxylate (R00472, EC 2.3.3.9). Catalysed by malate synthase: THII_0534.
Pyruvate <=> Phosphoenolpyruvate. ATP + Pyruvate <=> ADP + Phosphoenolpyruvate (R00200, EC 2.7.1.40). Catalysed by pyruvate kinase: THII_3339.
Pyruvate <=> Acetyl-CoA. Pyruvate + CoA + NAD+ <=> Acetyl-CoA + CO2 + NADH + H+ (R00209, EC 1.2.1.104). Catalysed by pyruvate dehydrogenase E1 component: THII_3499; dihydrolipoyl dehydrogenase: THII_3258, THII_3443; pyruvate dehydrogenase E2 component (dihydrolipoyllysine-residue acetyltransferase): THII_3498.
Succinate semialdehyde <=> Succinate. Succinate semialdehyde + NAD+ + H2O <=> Succinate + NADH + H+ (R00713, EC 1.2.1.16). Catalysed by succinate-semialdehyde dehydrogenase / glutarate-semialdehyde dehydrogenase: THII_1445.
Succinate semialdehyde <=> Succinate. Succinate semialdehyde + NADP+ + H2O <=> Succinate + NADPH + H+ (R00714, EC 1.2.1.16, 1.2.1.79). Catalysed by succinate-semialdehyde dehydrogenase / glutarate-semialdehyde dehydrogenase: THII_1445.
(S)-3-Hydroxybutanoyl-CoA <=> Acetoacetyl-CoA. (S)-3-Hydroxybutanoyl-CoA + NADP+ <=> Acetoacetyl-CoA + NADPH + H+ (R01976, EC 1.1.1.157). Catalysed by 3-hydroxybutyryl-CoA dehydrogenase: THII_2204.
L-Glutamate <=> L-Glutamine. 2 L-Glutamate + NADP+ <=> L-Glutamine + 2-Oxoglutarate + NADPH + H+ (R00114, EC 1.4.1.13). Catalysed by glutamate synthase (NADPH) large chain: THII_3728; glutamate synthase (NADPH) small chain: THII_3058.
2-Oxoglutarate <=> Succinyl-CoA. 2-Oxoglutarate + CoA + NAD+ <=> Succinyl-CoA + CO2 + NADH + H+ (R08549, EC 1.2.1.105). Catalysed by 2-oxoglutarate dehydrogenase E1 component: THII_3445; dihydrolipoyl dehydrogenase: THII_3258, THII_3443; 2-oxoglutarate dehydrogenase E2 component (dihydrolipoamide succinyltransferase): THII_3444.
L-Glutamate <=> L-Glutamyl-tRNA(Glu). tRNA(Glu) + L-Glutamate + ATP <=> L-Glutamyl-tRNA(Glu) + Diphosphate + AMP (R05578, EC 6.1.1.17). Catalysed by glutamyl-tRNA synthetase: THII_1876.
L-Glutamyl-tRNA(Glu) <=> (S)-4-Amino-5-oxopentanoate. L-Glutamyl-tRNA(Glu) + NADPH + H+ <=> (S)-4-Amino-5-oxopentanoate + tRNA(Glu) + NADP+ (R04109, EC 1.2.1.70). Catalysed by glutamyl-tRNA reductase: THII_2841.
(S)-4-Amino-5-oxopentanoate <=> 5-Aminolevulinate. 5-Aminolevulinate <=> (S)-4-Amino-5-oxopentanoate (R02272, EC 5.4.3.8). Catalysed by glutamate-1-semialdehyde 2,1-aminomutase: THII_0726.
5-Aminolevulinate <=> Porphobilinogen. 2 5-Aminolevulinate <=> Porphobilinogen + 2 H2O (R00036, EC 4.2.1.24). Catalysed by porphobilinogen synthase: THII_0152.
Porphobilinogen <=> Hydroxymethylbilane. 4 Porphobilinogen + H2O <=> Hydroxymethylbilane + 4 Ammonia (R00084, EC 2.5.1.61). Catalysed by hydroxymethylbilane synthase: THII_3233.
Hydroxymethylbilane <=> Uroporphyrinogen III. Hydroxymethylbilane <=> Uroporphyrinogen III + H2O (R03165, EC 4.2.1.75). Catalysed by uroporphyrinogen-III synthase: THII_3743.
Uroporphyrinogen III <=> Precorrin 2. 2 S-Adenosyl-L-methionine + Uroporphyrinogen III <=> 2 S-Adenosyl-L-homocysteine + Precorrin 2 (R03194, EC 2.1.1.107). Catalysed by uroporphyrin-III C-methyltransferase / precorrin-2 dehydrogenase / sirohydrochlorin ferrochelatase: THII_0982.
Precorrin 2 <=> Sirohydrochlorin. Precorrin 2 + NAD+ <=> Sirohydrochlorin + NADH + H+ (R03947, EC 1.3.1.76). Catalysed by uroporphyrin-III C-methyltransferase / precorrin-2 dehydrogenase / sirohydrochlorin ferrochelatase: THII_0982.
Isocitrate <=> Glyoxylate. Isocitrate <=> Succinate + Glyoxylate (R00479, EC 4.1.3.1). Catalysed by isocitrate/methylisocitrate lyase: THII_0533.
3-Phospho-D-glycerate <=> 3-Phosphonooxypyruvate. 3-Phospho-D-glycerate + NAD+ <=> 3-Phosphonooxypyruvate + NADH + H+ (R01513, EC 1.1.1.95). Catalysed by D-3-phosphoglycerate dehydrogenase / 2-oxoglutarate reductase: THII_3060.
D-Fructose 6-phosphate <=> D-Erythrose 4-phosphate. D-Fructose 6-phosphate + Orthophosphate <=> Acetyl phosphate + D-Erythrose 4-phosphate + H2O (R00761, EC 4.1.2.22). Catalysed by xylulose-5-phosphate/fructose-6-phosphate phosphoketolase: THII_3192.
D-Fructose 6-phosphate <=> D-Fructose 1,6-bisphosphate. Diphosphate + D-Fructose 6-phosphate <=> Orthophosphate + D-Fructose 1,6-bisphosphate (R00764, EC 2.7.1.90). Catalysed by ATP-dependent phosphofructokinase / diphosphate-dependent phosphofructokinase: THII_0379.
D-Ribose 5-phosphate <=> 5-Phospho-alpha-D-ribose 1-diphosphate. ATP + D-Ribose 5-phosphate <=> AMP + 5-Phospho-alpha-D-ribose 1-diphosphate (R01049, EC 2.7.6.1). Catalysed by ribose-phosphate pyrophosphokinase: THII_2308.
Glutaryl-CoA <=> Glutaconyl-1-CoA. Glutaryl-CoA + Acceptor <=> Glutaconyl-1-CoA + Reduced acceptor (R05579, EC 1.3.99.32). Catalysed by glutaryl-CoA dehydrogenase (non-decarboxylating): THII_2206.
D-Lysine <=> 6-Amino-2-oxohexanoate. D-Lysine + 2-Oxo acid <=> 6-Amino-2-oxohexanoate + D-Amino acid (R02851, EC 2.6.1.21). Catalysed by D-alanine transaminase: THII_3510.
L-Serine <=> O-Acetyl-L-serine. L-Serine + Acetyl-CoA <=> O-Acetyl-L-serine + CoA (R00586, EC 2.3.1.30). Catalysed by serine O-acetyltransferase: THII_1566, THII_2545.
L-Serine <=> 5,10-Methylenetetrahydromethanopterin. L-Serine + 5,6,7,8-Tetrahydromethanopterin <=> 5,10-Methylenetetrahydromethanopterin + Glycine + H2O (R09099, EC 2.1.2.1). Catalysed by glycine hydroxymethyltransferase: THII_0595.
2-Phospho-D-glycerate <=> 3-Phospho-D-glycerate (R01518, EC 5.4.2.11). Catalysed by 2,3-bisphosphoglycerate-dependent phosphoglycerate mutase: THII_3779; 2,3-bisphosphoglycerate-dependent phosphoglycerate mutase: THII_3736.
alpha-D-Glucose 6-phosphate <=> beta-D-Fructose 6-phosphate (R02740, EC 5.3.1.9). Catalysed by glucose-6-phosphate isomerase: THII_1441.
4-Hydroxybenzoate <=> Phenol. 4-Hydroxybenzoate <=> Phenol + CO2 (R01238, EC 4.1.1.61). Catalysed by flavin prenyltransferase: THII_0695.
Formylmethanofuran <=> Formate. Formylmethanofuran + H2O <=> Formate + Methanofuran (R08060, EC 1.2.7.12). Catalysed by formylmethanofuran dehydrogenase subunit A: THII_2554; formylmethanofuran dehydrogenase subunit B: THII_1394; formylmethanofuran dehydrogenase subunit C: THII_0587.
L-Aspartate 4-semialdehyde <=> (2S,4S)-4-Hydroxy-2,3,4,5-tetrahydrodipicolinate. L-Aspartate 4-semialdehyde + Pyruvate <=> (2S,4S)-4-Hydroxy-2,3,4,5-tetrahydrodipicolinate + H2O (R10147, EC 4.3.3.7). Catalysed by 4-hydroxy-tetrahydrodipicolinate synthase: THII_0095.
Xanthine <=> Urate. Xanthine + NAD+ + H2O <=> Urate + NADH + H+ (R02103, EC 1.17.1.4). Catalysed by xanthine dehydrogenase small subunit: THII_0195; xanthine dehydrogenase large subunit: THII_0194.
Ammonia <=> L-Glutamine. ATP + L-Glutamate + Ammonia <=> ADP + Orthophosphate + L-Glutamine (R00253, EC 6.3.1.2). Catalysed by glutamine synthetase: THII_0257.
3'-Phosphoadenylyl sulfate <=> Adenylyl sulfate. 3'-Phosphoadenylyl sulfate + H2O <=> Adenylyl sulfate + Orthophosphate (R00508, EC 3.1.3.7). Catalysed by 3'(2'), 5'-bisphosphate nucleotidase: THII_1634.
O-Succinyl-L-homoserine + Hydrogen sulfide <=> L-Homocysteine + Succinate (R01288, EC 2.5.1.-). Catalysed by O-succinylhomoserine sulfhydrylase: THII_1297.
Hydrogen sulfide <=> Polysulfide. n Hydrogen sulfide + n Quinone <=> Polysulfide + n Hydroquinone (R10152, EC 1.8.5.4). Catalysed by sulfide:quinone oxidoreductase: THII_0779.
Methanethiol <=> Dimethyl sulfide. S-Adenosyl-L-methionine + Methanethiol <=> S-Adenosyl-L-homocysteine + Dimethyl sulfide (R11546, EC 2.1.1.334). Catalysed by methanethiol S-methyltransferase: THII_1134.
Nitrogen <=> Ammonia. 16 ATP + Nitrogen + 8 Reduced ferredoxin + 8 H+ + 16 H2O <=> 16 Orthophosphate + 16 ADP + 8 Oxidized ferredoxin + 2 Ammonia + Hydrogen (R05185, EC 1.18.6.1). Catalysed by nitrogenase molybdenum-iron protein alpha chain: THII_1807; nitrogenase iron protein NifH: THII_1806; nitrogenase molybdenum-iron protein beta chain: THII_1808.
D-Glucose 1-phosphate <=> UDP-glucose. UTP + D-Glucose 1-phosphate <=> Diphosphate + UDP-glucose (R00289, EC 2.7.7.9). Catalysed by UTP--glucose-1-phosphate uridylyltransferase: THII_1133.
UDP-glucose <=> UDP-glucuronate. UDP-glucose + H2O + 2 NAD+ <=> UDP-glucuronate + 2 NADH + 2 H+ (R00286, EC 1.1.1.22). Catalysed by UDPglucose 6-dehydrogenase: THII_1754.
Trithionate <=> HSO3-. Trithionate + HO- + NAD+ + 2 H2O <=> 3 HSO3- + NADH + H+ (R00295, EC 1.8.1.22). Catalysed by dissimilatory sulfite reductase alpha subunit: THII_0611; dissimilatory sulfite reductase beta subunit: THII_0612; dissimilatory sulfite reductase flavoprotein subunit: THII_0619.
(R)-Lactate <=> Pyruvate. (R)-Lactate + NAD+ <=> Pyruvate + NADH + H+ (R00704, EC 1.1.1.28). Catalysed by D-lactate dehydrogenase: THII_2988.
D-Fructose <=> D-Fructose 1-phosphate. ATP + D-Fructose <=> ADP + D-Fructose 1-phosphate (R00866, EC 2.7.1.3). Catalysed by ketohexokinase: THII_2182.
D-Fructose 1-phosphate <=> Glycerone phosphate. D-Fructose 1-phosphate <=> Glycerone phosphate + D-Glyceraldehyde (R02568, EC 4.1.2.13). Catalysed by fructose-bisphosphate aldolase, class II: THII_3338.
beta-D-Glucose <=> beta-D-Glucose 6-phosphate. ATP + beta-D-Glucose <=> ADP + beta-D-Glucose 6-phosphate (R01600, EC 2.7.1.2). Catalysed by glucokinase: THII_0184.
beta-D-Glucose <=> beta-D-Glucose 6-phosphate. Polyphosphate + beta-D-Glucose <=> Polyphosphate + beta-D-Glucose 6-phosphate (R02187, EC 2.7.1.63). Catalysed by polyphosphate glucokinase: THII_0714.
alpha-D-Glucose <=> alpha-D-Glucose 6-phosphate. ATP + alpha-D-Glucose <=> ADP + alpha-D-Glucose 6-phosphate (R01786, EC 2.7.1.2). Catalysed by glucokinase: THII_0184.
alpha-D-Glucose <=> alpha-D-Glucose 6-phosphate. Polyphosphate + alpha-D-Glucose <=> Polyphosphate + alpha-D-Glucose 6-phosphate (R02189, EC 2.7.1.63). Catalysed by polyphosphate glucokinase: THII_0714.
D-Glucose 1-phosphate <=> alpha-D-Glucose 6-phosphate (R00959, EC 5.4.2.2). Catalysed by phosphoglucomutase: THII_1311; phosphomannomutase / phosphoglucomutase: THII_1310.
Benzoyl phosphate <=> Benzoate. Benzoyl phosphate + H2O <=> Benzoate + Orthophosphate (R01421, EC 3.6.1.7). Catalysed by acylphosphatase: THII_0191.
L-Homoserine <=> O-Phospho-L-homoserine. ATP + L-Homoserine <=> ADP + O-Phospho-L-homoserine (R01771, EC 2.7.1.39). Catalysed by homoserine kinase type II: THII_1599.
O-Phospho-L-homoserine <=> L-Threonine. O-Phospho-L-homoserine + H2O <=> L-Threonine + Orthophosphate (R01466, EC 4.2.3.1). Catalysed by threonine synthase: THII_2480.
L-Homoserine <=> L-Aspartate 4-semialdehyde. L-Homoserine + NAD+ <=> L-Aspartate 4-semialdehyde + NADH + H+ (R01773, EC 1.1.1.3). Catalysed by homoserine dehydrogenase: THII_3397.
L-Homoserine <=> L-Aspartate 4-semialdehyde. L-Homoserine + NADP+ <=> L-Aspartate 4-semialdehyde + NADPH + H+ (R01775, EC 1.1.1.3). Catalysed by homoserine dehydrogenase: THII_3397.
L-Homoserine <=> O-Succinyl-L-homoserine. Succinyl-CoA + L-Homoserine <=> CoA + O-Succinyl-L-homoserine (R01777, EC 2.3.1.46). Catalysed by homoserine O-acetyltransferase/O-succinyltransferase: THII_3287.
N-Succinyl-LL-2,6-diaminoheptanedioate <=> LL-2,6-Diaminoheptanedioate. N-Succinyl-LL-2,6-diaminoheptanedioate + H2O <=> Succinate + LL-2,6-Diaminoheptanedioate (R02734, EC 3.5.1.18). Catalysed by succinyl-diaminopimelate desuccinylase: THII_2102.
LL-2,6-Diaminoheptanedioate <=> meso-2,6-Diaminoheptanedioate (R02735, EC 5.1.1.7). Catalysed by diaminopimelate epimerase: THII_0209.
meso-2,6-Diaminoheptanedioate <=> L-Lysine. meso-2,6-Diaminoheptanedioate <=> L-Lysine + CO2 (R00451, EC 4.1.1.20). Catalysed by diaminopimelate decarboxylase: THII_0677, THII_3716.
O-Phospho-L-serine <=> 3-Phosphonooxypyruvate. O-Phospho-L-serine + 2-Oxoglutarate <=> 3-Phosphonooxypyruvate + L-Glutamate (R04173, EC 2.6.1.52). Catalysed by phosphoserine aminotransferase: THII_3059.
2,3,4,5-Tetrahydrodipicolinate <=> (2S,4S)-4-Hydroxy-2,3,4,5-tetrahydrodipicolinate. 2,3,4,5-Tetrahydrodipicolinate + NAD+ + H2O <=> (2S,4S)-4-Hydroxy-2,3,4,5-tetrahydrodipicolinate + NADH + H+ (R04198, EC 1.17.1.8). Catalysed by 4-hydroxy-tetrahydrodipicolinate reductase: THII_1909.
2,3,4,5-Tetrahydrodipicolinate <=> (2S,4S)-4-Hydroxy-2,3,4,5-tetrahydrodipicolinate. 2,3,4,5-Tetrahydrodipicolinate + NADP+ + H2O <=> (2S,4S)-4-Hydroxy-2,3,4,5-tetrahydrodipicolinate + NADPH + H+ (R04199, EC 1.17.1.8). Catalysed by 4-hydroxy-tetrahydrodipicolinate reductase: THII_1909.
Protoanemonin <=> cis-Acetylacrylate. Protoanemonin + H2O <=> cis-Acetylacrylate (R05510, EC 3.1.1.45). Catalysed by carboxymethylenebutenolidase: THII_1369.
2,3,4,5-Tetrahydrodipicolinate <=> N-Succinyl-2-L-amino-6-oxoheptanedioate. Succinyl-CoA + 2,3,4,5-Tetrahydrodipicolinate + H2O <=> CoA + N-Succinyl-2-L-amino-6-oxoheptanedioate (R04365, EC 2.3.1.117). Catalysed by 2,3,4,5-tetrahydropyridine-2,6-dicarboxylate N-succinyltransferase: THII_1173.
N-Succinyl-LL-2,6-diaminoheptanedioate <=> N-Succinyl-2-L-amino-6-oxoheptanedioate. N-Succinyl-LL-2,6-diaminoheptanedioate + 2-Oxoglutarate <=> N-Succinyl-2-L-amino-6-oxoheptanedioate + L-Glutamate (R04475, EC 2.6.1.17). Catalysed by acetylornithine/N-succinyldiaminopimelate aminotransferase: THII_0712; N-succinyldiaminopimelate aminotransferase: THII_1174.
cis-4-Carboxymethylenebut-2-en-4-olide <=> 2-Maleylacetate. cis-4-Carboxymethylenebut-2-en-4-olide + H2O <=> 2-Maleylacetate (R03893, EC 3.1.1.45). Catalysed by carboxymethylenebutenolidase: THII_1369.
cis-2-Chloro-4-carboxymethylenebut-2-en-1,4-olide <=> 2-Chloromaleylacetate. cis-2-Chloro-4-carboxymethylenebut-2-en-1,4-olide + H2O <=> 2-Chloromaleylacetate (R05511, EC 3.1.1.45). Catalysed by carboxymethylenebutenolidase: THII_1369.
trans-4-Carboxymethylenebut-2-en-4-olide <=> 2-Maleylacetate. trans-4-Carboxymethylenebut-2-en-4-olide + H2O <=> 2-Maleylacetate (R06838, EC 3.1.1.45). Catalysed by carboxymethylenebutenolidase: THII_1369.
2,5-Dichloro-carboxymethylenebut-2-en-4-olide <=> 2,5-Dichloro-4-oxohex-2-enedioate. 2,5-Dichloro-carboxymethylenebut-2-en-4-olide + H2O <=> 2,5-Dichloro-4-oxohex-2-enedioate (R06835, EC 3.1.1.45). Catalysed by carboxymethylenebutenolidase: THII_1369.
Trinitrotoluene <=> 4-Hydroxylamino-2,6-dinitrotoluene. Trinitrotoluene + 2 NADPH + 2 H+ <=> 4-Hydroxylamino-2,6-dinitrotoluene + 2 NADP+ + H2O (R08014, EC 1.-.-.-). Catalysed by N-ethylmaleimide reductase: THII_3022.
2,4-Diamino-6-nitrotoluene <=> 2,4-Diamino-6-hydroxylaminotoluene (R08034, EC 1.12.99.6, 1.2.7.1). Catalysed by pyruvate ferredoxin oxidoreductase alpha subunit: THII_3693; pyruvate ferredoxin oxidoreductase beta subunit: THII_3692; pyruvate ferredoxin oxidoreductase gamma subunit: THII_3694; hydrogenase large subunit: THII_3315; hydrogenase small subunit: THII_2459, THII_2462.
2,4-Diamino-6-hydroxylaminotoluene <=> 2,4,6-Triaminotoluene (R08035, EC 1.8.1.22). Catalysed by dissimilatory sulfite reductase alpha subunit: THII_0611; dissimilatory sulfite reductase beta subunit: THII_0612; dissimilatory sulfite reductase flavoprotein subunit: THII_0619.
Trinitrotoluene <=> 4-Hydroxylamino-2,6-dinitrotoluene. Trinitrotoluene + 2 NADH + 2 H+ <=> 4-Hydroxylamino-2,6-dinitrotoluene + 2 NAD+ + H2O (R08017, EC 1.-.-.-). Catalysed by N-ethylmaleimide reductase: THII_3022.
Trinitrotoluene <=> 2-Hydroxylamino-4,6-dinitrotoluene. Trinitrotoluene + 2 NADH + 2 H+ <=> 2-Hydroxylamino-4,6-dinitrotoluene + 2 NAD+ + H2O (R08042, EC 1.-.-.-). Catalysed by N-ethylmaleimide reductase: THII_3022.
5-Fluoromuconolactone <=> 2-Maleylacetate. 5-Fluoromuconolactone + H2O <=> 2-Maleylacetate + Hydrofluoric acid (R08120, EC 3.1.1.45). Catalysed by carboxymethylenebutenolidase: THII_1369.
4-Fluoromuconolactone <=> 2-Maleylacetate. 4-Fluoromuconolactone + H2O <=> 2-Maleylacetate + Hydrofluoric acid (R08121, EC 3.1.1.45). Catalysed by carboxymethylenebutenolidase: THII_1369.
2,3,5-Trichlorodienelactone <=> 2,3,5-Trichloromaleylacetate. 2,3,5-Trichlorodienelactone + H2O <=> 2,3,5-Trichloromaleylacetate (R09136, EC 3.1.1.45). Catalysed by carboxymethylenebutenolidase: THII_1369.
3-Chloro-2-methyldienelactone <=> 3-Chloro-2-methylmaleylacetate. 3-Chloro-2-methyldienelactone + H2O <=> 3-Chloro-2-methylmaleylacetate (R09220, EC 3.1.1.45). Catalysed by carboxymethylenebutenolidase: THII_1369.
2-Chloro-5-methyl-cis-dienelactone <=> 2-Chloro-5-methylmaleylacetate. 2-Chloro-5-methyl-cis-dienelactone + H2O <=> 2-Chloro-5-methylmaleylacetate (R09222, EC 3.1.1.45). Catalysed by carboxymethylenebutenolidase: THII_1369.

Other genes on the map:
THII_2629: 2Fe-2S ferredoxin [K04755]
THII_3307: hypothetical protein [K27848; EC 2.3.1.318]

Modules complete in this genome:
Pentose phosphate pathway, oxidative phase, glucose-6P => ribulose-5P (M00006)
Assimilatory nitrate reduction, nitrate => ammonia (M00531)
Phosphate acetyltransferase-acetate kinase pathway, acetyl-CoA => acetate (M00579)
Dissimilatory sulfate reduction, sulfate => H2S (M00596)
CAM (Crassulacean acid metabolism), light (M00169)
Nitrogen fixation, nitrogen => ammonia (M00175)
Sulfide oxidation, sulfide => sulfur (M00985)

Related pathways:
Glycolysis / Gluconeogenesis; Citrate cycle (TCA cycle); Pentose phosphate pathway; Fructose and mannose metabolism; Ascorbate and aldarate metabolism; Purine metabolism; Glycine, serine and threonine metabolism; Lysine biosynthesis; Lysine degradation; Tyrosine metabolism; Phenylalanine metabolism; Chlorocyclohexane and chlorobenzene degradation; Benzoate degradation; Fluorobenzoate degradation; Inositol phosphate metabolism; Pyruvate metabolism; Toluene degradation; Aminobenzoate degradation; Glyoxylate and dicarboxylate metabolism; Nitrotoluene degradation; Methane metabolism; Carbon fixation by Calvin cycle; Other carbon fixation pathways; Vitamin B6 metabolism; Nicotinate and nicotinamide metabolism; Nitrogen metabolism; Sulfur metabolism
